A KEGG organism pathway
Organism: Helicobacter bizzozeronii (Prokaryotes > Bacteria > Campylobacterota > Helicobacter)
Projected from a reference pathway through KEGG orthologs, so not all of it need apply to this organism.

## Reaction sequence 1 (genes listed for only part of it)
(1) Acetyl-CoA => Malonyl-CoA. ATP + Acetyl-CoA + HCO3- <=> ADP + Orthophosphate + Malonyl-CoA (R00742, EC 6.4.1.2). Catalysed by acetyl-CoA carboxylase, biotin carboxylase subunit: HBZC1_01590, HBZC1_04540; acetyl-CoA carboxylase carboxyl transferase subunit alpha: HBZC1_13900; acetyl-CoA carboxylase carboxyl transferase subunit beta: HBZC1_15430; acetyl-CoA carboxylase biotin carboxyl carrier protein: HBZC1_01600, HBZC1_04530.
(2) Malonyl-CoA => Malonyl-[acyl-carrier protein]. Malonyl-CoA + Acyl-carrier protein <=> CoA + Malonyl-[acyl-carrier protein] (R01626, EC 2.3.1.39). Catalysed by [acyl-carrier-protein] S-malonyltransferase: HBZC1_06750.
(3) From the substrate of step 1: Acetyl-CoA => Acetyl-[acyl-carrier protein]. Reaction R01624. No gene is listed for this step.
(4) Acetyl-[acyl-carrier protein] + Malonyl-[acyl-carrier protein] => Acetoacetyl-[acp]. Acetyl-[acyl-carrier protein] + Malonyl-[acyl-carrier protein] <=> Acetoacetyl-[acp] + CO2 + Acyl-carrier protein (R04355, EC 2.3.1.179). Catalysed by 3-oxoacyl-[acyl-carrier-protein] synthase II: HBZC1_13910.
Alternative to steps 3-4: Acetyl-CoA + Malonyl-[acyl-carrier protein] => Acetoacetyl-[acp]. Acetyl-CoA + Malonyl-[acyl-carrier protein] <=> Acetoacetyl-[acp] + CoA + CO2 (R10707, EC 2.3.1.180). Catalysed by 3-oxoacyl-[acyl-carrier-protein] synthase III: HBZC1_12480.

## Further reactions
Acetoacetyl-[acp] => (3R)-3-Hydroxybutanoyl-[acyl-carrier protein]. (3R)-3-Hydroxybutanoyl-[acyl-carrier protein] + NADP+ <=> Acetoacetyl-[acp] + NADPH + H+ (R04533, EC 1.1.1.100). Catalysed by 3-oxoacyl-[acyl-carrier protein] reductase: HBZC1_10250, HBZC1_13260, HBZC1_13930.
(3R)-3-Hydroxybutanoyl-[acyl-carrier protein] => But-2-enoyl-[acyl-carrier protein]. (3R)-3-Hydroxybutanoyl-[acyl-carrier protein] <=> But-2-enoyl-[acyl-carrier protein] + H2O (R04428, EC 4.2.1.59). Catalysed by 3-hydroxyacyl-[acyl-carrier-protein] dehydratase: HBZC1_12860.
Butyryl-[acp] + Malonyl-[acyl-carrier protein] => 3-Oxohexanoyl-[acp]. Butyryl-[acp] + Malonyl-[acyl-carrier protein] <=> 3-Oxohexanoyl-[acp] + CO2 + Acyl-carrier protein (R04952, EC 2.3.1.179). Catalysed by 3-oxoacyl-[acyl-carrier-protein] synthase II: HBZC1_13910.
3-Oxohexanoyl-[acp] => (3R)-3-Hydroxyhexanoyl-[acyl-carrier protein]. (3R)-3-Hydroxyhexanoyl-[acyl-carrier protein] + NADP+ <=> 3-Oxohexanoyl-[acp] + NADPH + H+ (R04953, EC 1.1.1.100). Catalysed by 3-oxoacyl-[acyl-carrier protein] reductase: HBZC1_10250, HBZC1_13260, HBZC1_13930.
(3R)-3-Hydroxyhexanoyl-[acyl-carrier protein] => trans-Hex-2-enoyl-[acp]. (3R)-3-Hydroxyhexanoyl-[acyl-carrier protein] <=> trans-Hex-2-enoyl-[acp] + H2O (R04954, EC 4.2.1.59). Catalysed by 3-hydroxyacyl-[acyl-carrier-protein] dehydratase: HBZC1_12860.
Hexanoyl-[acp] + Malonyl-[acyl-carrier protein] => 3-Oxooctanoyl-[acp]. Hexanoyl-[acp] + Malonyl-[acyl-carrier protein] <=> 3-Oxooctanoyl-[acp] + CO2 + Acyl-carrier protein (R04957, EC 2.3.1.179). Catalysed by 3-oxoacyl-[acyl-carrier-protein] synthase II: HBZC1_13910.
3-Oxooctanoyl-[acp] => (3R)-3-Hydroxyoctanoyl-[acyl-carrier protein]. (3R)-3-Hydroxyoctanoyl-[acyl-carrier protein] + NADP+ <=> 3-Oxooctanoyl-[acp] + NADPH + H+ (R04536, EC 1.1.1.100). Catalysed by 3-oxoacyl-[acyl-carrier protein] reductase: HBZC1_10250, HBZC1_13260, HBZC1_13930.
(3R)-3-Hydroxyoctanoyl-[acyl-carrier protein] => trans-Oct-2-enoyl-[acp]. (3R)-3-Hydroxyoctanoyl-[acyl-carrier protein] <=> trans-Oct-2-enoyl-[acp] + H2O (R04537, EC 4.2.1.59). Catalysed by 3-hydroxyacyl-[acyl-carrier-protein] dehydratase: HBZC1_12860.
Octanoyl-[acp] + Malonyl-[acyl-carrier protein] => 3-Oxodecanoyl-[acp]. Octanoyl-[acp] + Malonyl-[acyl-carrier protein] <=> 3-Oxodecanoyl-[acp] + CO2 + Acyl-carrier protein (R04960, EC 2.3.1.179). Catalysed by 3-oxoacyl-[acyl-carrier-protein] synthase II: HBZC1_13910.
3-Oxodecanoyl-[acp] => (3R)-3-Hydroxydecanoyl-[acyl-carrier protein]. (3R)-3-Hydroxydecanoyl-[acyl-carrier protein] + NADP+ <=> 3-Oxodecanoyl-[acp] + NADPH (R04534, EC 1.1.1.100). Catalysed by 3-oxoacyl-[acyl-carrier protein] reductase: HBZC1_10250, HBZC1_13260, HBZC1_13930.
(3R)-3-Hydroxydecanoyl-[acyl-carrier protein] => trans-Dec-2-enoyl-[acp]. (3R)-3-Hydroxydecanoyl-[acyl-carrier protein] <=> trans-Dec-2-enoyl-[acp] + H2O (R04535, EC 4.2.1.59). Catalysed by 3-hydroxyacyl-[acyl-carrier-protein] dehydratase: HBZC1_12860.
Decanoyl-[acp] + Malonyl-[acyl-carrier protein] => 3-Oxododecanoyl-[acp]. Decanoyl-[acp] + Malonyl-[acyl-carrier protein] <=> 3-Oxododecanoyl-[acp] + CO2 + Acyl-carrier protein (R04963, EC 2.3.1.179). Catalysed by 3-oxoacyl-[acyl-carrier-protein] synthase II: HBZC1_13910.
3-Oxododecanoyl-[acp] => (3R)-3-Hydroxydodecanoyl-[acyl-carrier protein]. (3R)-3-Hydroxydodecanoyl-[acyl-carrier protein] + NADP+ <=> 3-Oxododecanoyl-[acp] + NADPH + H+ (R04964, EC 1.1.1.100). Catalysed by 3-oxoacyl-[acyl-carrier protein] reductase: HBZC1_10250, HBZC1_13260, HBZC1_13930.
(3R)-3-Hydroxydodecanoyl-[acyl-carrier protein] => trans-Dodec-2-enoyl-[acp]. (3R)-3-Hydroxydodecanoyl-[acyl-carrier protein] <=> trans-Dodec-2-enoyl-[acp] + H2O (R04965, EC 4.2.1.59). Catalysed by 3-hydroxyacyl-[acyl-carrier-protein] dehydratase: HBZC1_12860.
Dodecanoyl-[acyl-carrier protein] + Malonyl-[acyl-carrier protein] => 3-Oxotetradecanoyl-[acp]. Dodecanoyl-[acyl-carrier protein] + Malonyl-[acyl-carrier protein] <=> 3-Oxotetradecanoyl-[acp] + CO2 + Acyl-carrier protein (R04726, EC 2.3.1.179). Catalysed by 3-oxoacyl-[acyl-carrier-protein] synthase II: HBZC1_13910.
3-Oxotetradecanoyl-[acp] => (3R)-3-Hydroxytetradecanoyl-[acyl-carrier protein]. (3R)-3-Hydroxytetradecanoyl-[acyl-carrier protein] + NADP+ <=> 3-Oxotetradecanoyl-[acp] + NADPH + H+ (R04566, EC 1.1.1.100). Catalysed by 3-oxoacyl-[acyl-carrier protein] reductase: HBZC1_10250, HBZC1_13260, HBZC1_13930.
(3R)-3-Hydroxytetradecanoyl-[acyl-carrier protein] => trans-Tetradec-2-enoyl-[acp]. (3R)-3-Hydroxytetradecanoyl-[acyl-carrier protein] <=> trans-Tetradec-2-enoyl-[acp] + H2O (R04568, EC 4.2.1.59). Catalysed by 3-hydroxyacyl-[acyl-carrier-protein] dehydratase: HBZC1_12860.
Tetradecanoyl-[acp] + Malonyl-[acyl-carrier protein] => 3-Oxohexadecanoyl-[acp]. Tetradecanoyl-[acp] + Malonyl-[acyl-carrier protein] <=> 3-Oxohexadecanoyl-[acp] + CO2 + Acyl-carrier protein (R04968, EC 2.3.1.179). Catalysed by 3-oxoacyl-[acyl-carrier-protein] synthase II: HBZC1_13910.
3-Oxohexadecanoyl-[acp] => (3R)-3-Hydroxypalmitoyl-[acyl-carrier protein]. (3R)-3-Hydroxypalmitoyl-[acyl-carrier protein] + NADP+ <=> 3-Oxohexadecanoyl-[acp] + NADPH + H+ (R04543, EC 1.1.1.100). Catalysed by 3-oxoacyl-[acyl-carrier protein] reductase: HBZC1_10250, HBZC1_13260, HBZC1_13930.
(3R)-3-Hydroxypalmitoyl-[acyl-carrier protein] => trans-Hexadec-2-enoyl-[acp]. (3R)-3-Hydroxypalmitoyl-[acyl-carrier protein] <=> trans-Hexadec-2-enoyl-[acp] + H2O (R04544, EC 4.2.1.59). Catalysed by 3-hydroxyacyl-[acyl-carrier-protein] dehydratase: HBZC1_12860.
3-Oxohexanoyl-CoA <=> Butanoyl-CoA + Acetyl-CoA. Acetyl-CoA + Butanoyl-CoA <=> CoA + 3-Oxohexanoyl-CoA (R01177, EC 2.3.1.9). Catalysed by acetyl-CoA C-acetyltransferase: HBZC1_00380.
Acetoacetyl-CoA <=> Acetyl-CoA. 2 Acetyl-CoA <=> CoA + Acetoacetyl-CoA (R00238, EC 2.3.1.9). Catalysed by acetyl-CoA C-acetyltransferase: HBZC1_00380.
Hexadecanoyl-[acp] => 3-Oxostearoyl-[acp]. Hexadecanoyl-[acp] + Malonyl-[acyl-carrier protein] <=> 3-Oxostearoyl-[acp] + Acyl-carrier protein + CO2 (R07762, EC 2.3.1.179). Catalysed by 3-oxoacyl-[acyl-carrier-protein] synthase II: HBZC1_13910.
3-Oxostearoyl-[acp] => (3R)-3-Hydroxyoctadecanoyl-[acyl-carrier protein]. 3-Oxostearoyl-[acp] + NADPH + H+ <=> (3R)-3-Hydroxyoctadecanoyl-[acyl-carrier protein] + NADP+ (R07763, EC 1.1.1.100). Catalysed by 3-oxoacyl-[acyl-carrier protein] reductase: HBZC1_10250, HBZC1_13260, HBZC1_13930.
(3R)-3-Hydroxyoctadecanoyl-[acyl-carrier protein] => (2E)-Octadecenoyl-[acp]. (3R)-3-Hydroxyoctadecanoyl-[acyl-carrier protein] <=> (2E)-Octadecenoyl-[acp] + H2O (R07764, EC 2.3.1.-, 4.2.1.-). Catalysed by 3-hydroxyacyl-[acyl-carrier-protein] dehydratase: HBZC1_12860.

This pathway is Fatty acid metabolism - Helicobacter bizzozeronii.
KEGG pathway hbi01212
Class: Pathway map

## Modules complete in this genome
Fatty acid biosynthesis, initiation (M00082)
